Cardiolipin Biosynthesis CL(8:0/12:0/18:0/18:0) (SMP0305034)

Organism: Mus musculus
Category: Metabolite Pathway / Metabolic

Description:
Cardiolipin (CL) is an important component of the inner mitochondrial membrane where it constitutes about 20% of the total lipid composition. It is essential for the optimal function of numerous enzymes that are involved in mitochondrial energy metabolism (Wikipedia). Cardiolipin biosynthesis occurs mainly in the mitochondria, but there also exists an alternative synthesis route for CDP-diacylglycerol that takes place in the endoplasmic reticulum. This second route may supplement this pathway. All membrane-localized enzymes are coloured dark green in the image. First, dihydroxyacetone phosphate (or glycerone phosphate) from glycolysis is used by the cytosolic enzyme glycerol-3-phosphate dehydrogenase [NAD(+)] to synthesize sn-glycerol 3-phosphate. Second, the mitochondrial outer membrane enzyme glycerol-3-phosphate acyltransferase esterifies an acyl-group to the sn-1 position of sn-glycerol 3-phosphate to form 1-acyl-sn-glycerol 3-phosphate (lysophosphatidic acid or LPA). Third, the enzyme 1-acyl-sn-glycerol-3-phosphate acyltransferase converts LPA into phosphatidic acid (PA or 1,2-diacyl-sn-glycerol 3-phosphate) by esterifying an acyl-group to the sn-2 position of the glycerol backbone. PA is then transferred to the inner mitochondrial membrane to continue cardiolipin synthesis. Fourth, magnesium-dependent phosphatidate cytidylyltransferase catalyzes the conversion of PA into CDP-diacylglycerol. Fifth, CDP-diacylglycerol--glycerol-3-phosphate 3-phosphatidyltransferase synthesizes phosphatidylglycerophosphate (PGP). Sixth, phosphatidylglycerophosphatase and protein-tyrosine phosphatase dephosphorylates PGP to form phosphatidylglycerol (PG). Last, cardiolipin synthase catalyzes the synthesis of cardiolipin by transferring a phosphatidyl group from a second CDP-diacylglycerol to PG. It requires a divalent metal cation cofactor.

References:
PMID 3027100, PMID 3755721, PMID 3015943, PMID 1721057, PMID 16682971, PMID 16141072